isoleucinebiosynthesisI(fromthreonine), isoleucinebiosynthesisIV in an organism or community that the file does not name
Subsystem of PlantCoreMetabolism v2.0.0 (sshameer/Sorghum), a genome-scale metabolic model of an organism or community that the file does not name. It holds 3 reactions.

reaction | equation | compartment | EC | gene rule | PMID
ACETOOHBUTSYN-RXN:Acetolactate synthase | 2-OXOBUTANOATE + Pyruvate + H+ → CARBON-DIOXIDE + 2-ACETO-2-HYDROXY-BUTYRATE | plastid | 2.2.1.6 | - | -
ACETOOHBUTREDUCTOISOM-RXN:Ketol-acid reductoisomerase | NADPH + 2-ACETO-2-HYDROXY-BUTYRATE + H+ → 1-KETO-2-METHYLVALERATE + NADP | plastid | 1.1.1.86 | - | -
DIHYDROXYMETVALDEHYDRAT-RXN:Dihydroxy-acid dehydratase | 1-KETO-2-METHYLVALERATE → H2O + 2-KETO-3-METHYL-VALERATE | plastid | 4.2.1.9 | - | -